Organism: Bacteroides faecis MAJ27
Category: Metabolite Pathway / Metabolic
Propagated by homology from SMP0001885

Summary:
Phospholipids are membrane components in E. coli. The major phospholipids of E. coli are phosphatidylethanolamine, phosphatidylglycerol, and cardiolipin. All phospholipids contain sn-glycerol-3-phosphate esterified with fatty acids at the sn-1 and sn-2 positions. The reaction starts from a glycerone phosphate (dihydroxyacetone phosphate) produced in glycolysis. The glycerone phosphate is transformed into an sn-glycerol 3-phosphate (glycerol 3 phosphate) by NADPH-driven glycerol-3-phosphate dehydrogenase. sn-Glycerol 3-phosphate is transformed to a 1-acyl-sn-glycerol 3-phosphate (lysophosphatidic acid). This can be achieved by an sn-glycerol-3-phosphate acyltransferase that interacts either with a long-chain acyl-CoA or with an acyl-[acp]. The 1-acyl-sn-glycerol 3-phosphate is transformed into a 1,2-diacyl-sn-glycerol 3-phosphate (phosphatidic acid) through a 1-acylglycerol-3-phosphate O-acyltransferase. This compound is then converted into a CPD-diacylglycerol through a CTP phosphatidate cytididyltransferase. CPD-diacylglycerol can be transformed either into an L-1-phosphatidylserine or an L-1-phosphatidylglycerol-phosphate through a phosphatidylserine synthase or a phosphatidylglycerophosphate synthase, respectively. The L-1-phosphatidylserine transforms into L-1-phosphatidylethanolamine through a phosphatidylserine decarboxylase. On the other hand, L-1-phosphatidylglycerol-phosphate gets transformed into an L-1-phosphatidyl-glycerol through a phosphatidylglycerophosphatase. These 2 products combine to produce a cardiolipin and an ethanolamine. The L-1 phosphatidyl-glycerol can also interact with cardiolipin synthase resulting in a glycerol and a cardiolipin.

Pathway: Phospholipid Biosynthesis CL(14:0/16:0/14:0/16:1(9Z)) (SMP0576730)